Listeria_monocytogenes_serotype_7_SLCC_2482 (opencobra/cobratoolbox): Cholesterol metabolism
Organism: Listeria monocytogenes serotype 7
3 reactions and 5 genes.

1. dimethylallyltranstransferase, EC 2.5.1.1
   Dimethylallyl diphosphate + Isopentenyl diphosphate => Diphosphate + Geranyl diphosphate  (cytosol)
   Genes: 863767.5.peg.1420

2. geranyltranstransferase, EC 2.5.1.10
   Isopentenyl diphosphate + Geranyl diphosphate => Diphosphate + Farnesyl diphosphate  (cytosol)
   Genes: 863767.5.peg.1420

3. farnesyltranstransferase, EC 2.5.1.29
   Isopentenyl diphosphate + Farnesyl diphosphate => Diphosphate + 2-trans,6-trans,10-trans-geranylgeranyl diphosphate(3-)  (cytosol)
   Genes: (863767.5.peg.1997 or 863767.5.peg.2662) or (863767.5.peg.1995 or 863767.5.peg.2663)